One subsystem of phaeogem Phytophthora infestans, a genome-scale metabolic model of Phytophthora infestans: 3 reactions and 4 genes.

reaction | equation | compartment | EC | gene rule | PMID
L-Aspartate-4-semialdehyde:NADP+ oxidoreductase (phosphorylating) | L-aspartate 4-semialdehyde + phosphate + NADP+ <-> L-aspartyl-4-phosphate + NADPH + H+ | cytosol | - | PITG_02854T0 | -
ATP:L-aspartate 4-phosphotransferase | L-aspartate + ATP -> L-aspartyl-4-phosphate + ADP | cytosol | - | (PITG_13429T0) or (PITG_12514T0) | -
L-Aspartate-4-semialdehyde hydro-lyase (adding pyruvate and | pyruvate + L-aspartate 4-semialdehyde -> (2S,4S)-4-hydroxy-2,3,4,5-tetrahydrodipicolinate + H2O + H+ | cytosol | - | PITG_05363T0 | -

Genes: PITG_02854T0, PITG_13429T0, PITG_12514T0, PITG_05363T0

Subsystem: dipicolinate biosynthesis